One subsystem of KBase model GCF_000014145.1, a genome-scale metabolic model of Cytophaga hutchinsonii ATCC 33406: 12 reactions and 16 genes.
The model file names no subsystems; reactions are grouped by the subsystem or pathway that their identifiers have in BiGG, VMH, KEGG or MetaCyc, so a group may be only a fragment of its pathway.

- NADP + UDP-MurNAc <-> NADPH + H+ + UDP-N-acetylglucosamine enolpyruvate in the cytosol. UDP-N-acetylmuramate:NADP+ oxidoreductase (EC 1.1.1.158, 1.3.1.98), encoded by CHU_RS10805.
- UDP-N-acetylglucosamine + Phosphoenolpyruvate <-> Phosphate + UDP-N-acetylglucosamine enolpyruvate in the cytosol. Phosphoenolpyruvate:UDP-N-acetyl-D-glucosamine 1-carboxyvinyl-transferase (EC 2.5.1.7), encoded by CHU_RS07550.
- H2O + Chitobiose -> 2 N-Acetyl-D-glucosamine in the cytosol. chitobiose N-acetylglucosaminohydrolase (EC 3.2.1.52), encoded by CHU_RS02345 and CHU_RS00070.
- Acetyl-CoA + D-Glucosamine1-phosphate -> CoA + H+ + N-Acetyl-D-glucosamine1-phosphate in the cytosol. Acetyl-CoA:D-glucosamine-1-phosphate N-acetyltransferase (EC 2.3.1.157), encoded by CHU_RS03245.
- UTP + N-Acetyl-D-glucosamine1-phosphate <-> PPi + UDP-N-acetylglucosamine in the cytosol. UTP:N-acetyl-alpha-D-glucosamine-1-phosphate uridylyltransferase (EC 2.7.7.23), encoded by CHU_RS03245.
- H2O + UDP-N-acetylglucosamine -> UDP + N-Acetyl-D-mannosamine in the cytosol. UDP-N-acetyl-D-glucosamine 2-epimerase (EC 3.2.1.183, 5.1.3.14), encoded by CHU_RS13490.
- H2O + Phosphoenolpyruvate + N-Acetyl-D-mannosamine -> Phosphate + Neu5Ac in the cytosol. phosphoenolpyruvate:N-acetyl-D-mannosamine C-(1-carboxyvinyl)transferase (phosphate-hydrolysing, 2-carboxy-2-oxoethyl-forming) (EC 2.5.1.56, 4.1.3.19), encoded by CHU_RS13415.
- CTP + Neu5Ac -> PPi + H+ + CMP-N-acetylneuraminate in the cytosol. CTP:N-acetylneuraminate cytidylyltransferase (EC 2.7.7.43), encoded by CHU_RS13425 and CHU_RS13430 and CHU_RS13420.
- UDP-N-acetylglucosamine <-> UDP-N-acetyl-D-galactosamine in the cytosol. UDP-N-acetyl-D-glucosamine 4-epimerase (EC 5.1.3.2, 5.1.3.7), encoded by CHU_RS04660 and CHU_RS11725 and CHU_RS04070 and CHU_RS04140.
- UDP-N-acetylglucosamine <-> UDP-N-acetyl-D-mannosamine in the cytosol. UDP-N-acetyl-D-glucosamine 2-epimerase (EC 5.1.3.14), encoded by CHU_RS13490.
- D-Glucosamine1-phosphate <-> D-Glucosamine phosphate in the cytosol. D-Glucosamine 1-phosphate 1,6-phosphomutase (EC 5.4.2.10), encoded by CHU_RS16925.
- H2O + D-Glucosamine phosphate -> NH3 + D-fructose-6-phosphate in the cytosol. D-glucosamine-6-phosphate aminohydrolase (ketol isomerizing) (EC 3.5.99.6), encoded by CHU_RS08085.

Genes: CHU_RS13425, CHU_RS13430, CHU_RS13420, CHU_RS13490, CHU_RS04660, CHU_RS11725, CHU_RS04070, CHU_RS04140, CHU_RS13415, CHU_RS08085, CHU_RS10805, CHU_RS07550, CHU_RS02345, CHU_RS00070, CHU_RS03245, CHU_RS16925

Subsystem: Amino sugar and nucleotide sugar metabolism